Citric acid cycle in an organism that the file does not name
Subsystem of OptFlux repository model recon2, a genome-scale metabolic model of an organism that the file does not name. It holds 2 reactions.

1. Succinate:ubiquinone oxidoreductase Citrate cycle (TCA cycle) EC:1.3.5.1 (r0509)
   Succinate + ubiquinone-10 -> Fumarate + Ubiquinol-10  (mitochondrion)

2. malate dehydrogenase, peroxisomal (MDHx)
   (S)-malate(2-) + NAD+ <-> H+ + Oxaloacetate + NADH  (peroxisome)